pyridine nucleotide cycling (plants) in an organism or community that the file does not name
Subsystem of output_orthofinder_from_UTI89 (PaulineGHG/aucomana), a genome-scale metabolic model of an organism or community that the file does not name. It holds 7 reactions and 7 genes.

1. NADH pyrophosphatase (NADPYROPHOSPHAT-RXN)
   NAD+ + H2O => AMP + β-nicotinamide D-ribonucleotide + 2 H+  (cytosol)
   Genes: SF4068

2. UDP-sugar hydrolase (5'-nucleotidase) (RXN-5841)
   β-nicotinamide D-ribonucleotide + H2O => 1-(β-D ribofuranosyl)nicotinamide + phosphate  (cytosol)
   Genes: SF0425

3. hypothetical protein YbeK (RXN-8441)
   1-(β-D ribofuranosyl)nicotinamide + H2O => D-ribofuranose + nicotinamide + H+  (cytosol)
   Genes: SF0630

4. pyrazinamidase/nicotinamidase (NICOTINAMID-RXN)
   nicotinamide + H2O => ammonium + nicotinate  (cytosol)
   Genes: SF1455

5. nicotinate phosphoribosyltransferase (NICOTINATEPRIBOSYLTRANS-RXN)
   nicotinate + ATP + 5-phospho-α-D-ribose 1-diphosphate + H2O => β-nicotinate D-ribonucleotide + diphosphate + ADP + phosphate  (cytosol)
   Genes: SF0928

6. nicotinate-nucleotide adenylyltransferase (NICONUCADENYLYLTRAN-RXN)
   β-nicotinate D-ribonucleotide + ATP + H+ => nicotinate adenine dinucleotide + diphosphate  (cytosol)
   Genes: SF0642

7. NH(3)-dependent NAD(+) synthetase (NAD-SYNTH-GLN-RXN)
   ATP + L-glutamine + nicotinate adenine dinucleotide + H2O => H+ + L-glutamate + AMP + diphosphate + NAD+  (cytosol)
   Genes: SF1486

Genes: SF1486, SF4068, SF0642, SF1455, SF0928, SF0425, SF0630